Histidine metabolism in Geobacter pickeringii
Subsystem of KBase model GCF_000817955.1, a genome-scale metabolic model of Geobacter pickeringii. It holds 10 reactions and 10 genes.
The model file names no subsystems; reactions are grouped by the subsystem or pathway that their identifiers have in BiGG, VMH, KEGG or MetaCyc, so a group may be only a fragment of its pathway.

reaction | equation | compartment | EC | gene rule | PMID
5-Amino-2-oxopentanoate:2-oxoglutarate aminotransferase | 2-Oxoglutarate + L-histidinol-phosphate ⇌ L-Glutamate + imidazole acetol-phosphate | cytosol | 2.6.1.9 | GPICK_RS02220 | -
1-(5-phospho-D-ribosyl)-ATP:diphosphate phospho-alpha-D-ribosyl-transferase | ATP + PRPP → PPi + H+ + Phosphoribosyl-ATP | cytosol | 2.4.2.17 | GPICK_RS02210 or GPICK_RS14955 | -
Phosphoribosyl-ATP pyrophosphohydrolase | H2O + Phosphoribosyl-ATP → PPi + 2 H+ + Phosphoribosyl-AMP | cytosol | 3.6.1.31 | GPICK_RS07505 and GPICK_RS02245 | -
1-(5-phospho-D-ribosyl)-AMP 1,6-hydrolase | H2O + Phosphoribosyl-AMP ⇌ phosphoribosylformiminoaicar-phosphate | cytosol | 3.5.4.19 | GPICK_RS07505 and GPICK_RS02245 | -
N-(5'-Phospho-D-ribosylformimino)-5-amino-1- (5''-phospho-D-ribosyl)-4-imidazolecarboxamide ketol-isomerase | H+ + phosphoribosylformiminoaicar-phosphate ⇌ phosphoribulosylformimino-AICAR-phosphate | cytosol | 5.3.1.16 | GPICK_RS02235 | -
Imidazole-glycerol-3-phosphate synthase | L-Glutamine + phosphoribulosylformimino-AICAR-phosphate → L-Glutamate + 2 H+ + D-erythro-imidazol-glycerol-phosphate + AICAR | cytosol | 2.4.2.-, 4.1.3.-, 4.3.2.10 | GPICK_RS02240 and GPICK_RS02230 | -
D-erythro-1-(Imidazol-4-yl)glycerol 3-phosphate hydro-lyase | D-erythro-imidazol-glycerol-phosphate → H2O + imidazole acetol-phosphate | cytosol | 4.2.1.19 | GPICK_RS02225 | -
L-Histidinol-phosphate phosphohydrolase | H2O + L-histidinol-phosphate → Phosphate + L-Histidinol | cytosol | 3.1.3.15 | - | -
L-Histidinol:NAD+ oxidoreductase | NAD + L-Histidinol ⇌ NADH + H+ + L-Histidinal | cytosol | 1.1.1.23 | GPICK_RS02215 | -
L-Histidinal:NAD+ oxidoreductase | H2O + NAD + L-Histidinal → NADH + 2 H+ + L-Histidine | cytosol | 1.1.1.23 | GPICK_RS02215 | -

Genes: GPICK_RS02220, GPICK_RS02210, GPICK_RS14955, GPICK_RS02215, GPICK_RS07505, GPICK_RS02245, GPICK_RS02235, GPICK_RS02240, GPICK_RS02230, GPICK_RS02225